One subsystem of Lactobacillus_reuteri_CF48_3A_ (opencobra/cobratoolbox), a genome-scale metabolic model of Limosilactobacillus reuteri CF48-3A: 8 reactions and 8 genes.

reaction | equation | compartment | EC | gene rule | PMID
Acetyl-L,L-diaminopimelate aminotransferase | 2-Oxoglutarate + N6-Acetyl-LL-2,6-diaminoheptanedioate ⇌ L-glutamate(1-) + N Acetyl L 2 amino 6 oxopimelate | cytosol | - | 525341.3.peg.1395 or 525341.3.peg.1838 or 525341.3.peg.919 | -
6-Amino-2-oxohexanoate cyclation | 6-amino-2-oxohexanoic acid ⇌ H2O + 1-piperideine-2-carboxylate | cytosol | - | - | -
N-acetyl-L,L-diaminopimelate deacetylase irreversible | H2O + N6-Acetyl-LL-2,6-diaminoheptanedioate → acetate + LL-2,6-Diaminoheptanedioate | cytosol | - | 525341.3.peg.1398 | -
diaminopimelate epimerase | LL-2,6-Diaminoheptanedioate ⇌ meso-2,6-Diaminoheptanedioate | cytosol | 5.1.1.7 | 525341.3.peg.1402 | -
diaminopimelate decarboxylase | H+ + meso-2,6-Diaminoheptanedioate → CO2 + L-lysinium(1+) | cytosol | 4.1.1.20 | 525341.3.peg.1400 | -
dihydrodipicolinate synthase | pyruvate + L-Aspartate 4-semialdehyde → 2 H2O + H+ + 2,3-Dihydrodipicolinate | cytosol | - | 525341.3.peg.1397 | -
dihydrodipicolinate reductase (NADPH) | H+ + NADPH + 2,3-Dihydrodipicolinate → NADP+ + 2,3,4,5-Tetrahydrodipicolinate | cytosol | 1.3.1.26 | 525341.3.peg.1396 | -
L-2-Amino-6-oxopimelate conversion to 2,3,4,5-Tetrahydrodipicolinate (spontaneous) | L-2-Amino-6-oxopimelate → H2O + H+ + 2,3,4,5-Tetrahydrodipicolinate | cytosol | - | - | -

Subsystem: Lysine metabolism